Clostridium difficile 630 (csbl/Jenior_CdifficileGENRE_2021): Inositol phosphate metabolism
Organism: Clostridioides difficile 630
3 reactions and 4 genes.
The model file names no subsystems; reactions are grouped by the subsystem or pathway that their identifiers have in BiGG, VMH, KEGG or MetaCyc, so a group may be only a fragment of its pathway.

1. ATP:1D-myo-inositol-1,3,4,6-tetrakisphosphate 5-phosphotransferase, EC 2.7.1.140
   ATP + Inositol 1,3,4,6-tetrakisphosphate -> ADP + Inositol 1,3,4,5,6-pentakisphosphate  (cytosol)
   Genes: 272563.8.peg.3616

2. myo-inositol-hexakisphosphate 4-phosphohydrolase, EC 3.1.3.26, 3.1.3.62
   H2O + Phytate <-> Phosphate + H+ + Inositol 1,2,3,5,6-pentakisphosphate  (cytosol)
   Genes: 272563.8.peg.1034 or 272563.8.peg.330

3. 3D-(3,5/4)-Trihydroxycyclohexane-1,2-dione acylhydrolase (decyclizing), EC 3.7.1.-, 3.7.1.22
   H2O + DKDI -> H+ + 5-Deoxy glucuronic acid  (cytosol)
   Genes: 272563.8.peg.3588